Leucine Degradation and HMG-CoA Metabolism in Brucella melitensis
Subsystem of Brucella melitensis 16M SEED model (ModelSEED/ProjectNotebooks), a genome-scale metabolic model of Brucella melitensis. It holds 8 reactions and 15 genes.

- HMG-CoA <=> H2O + 3-Methylglutaconyl-CoA in the cytosol. (S)-3-Hydroxy-3-methylglutaryl-CoA hydro-lyase (EC 4.2.1.18), encoded by peg.1926 and peg.1927.
- ATP + H2CO3 + Dimethylacryloyl-CoA <=> ADP + Phosphate + H+ + 3-Methylglutaconyl-CoA in the cytosol. 3-Methylcrotonoyl-CoA:carbon-dioxide ligase (ADP-forming) (EC 6.4.1.4), encoded by peg.1923 and peg.1924.
- 2-Oxoglutarate + L-Leucine <=> L-Glutamate + 4MOP in the cytosol. L-Leucine:2-oxoglutarate aminotransferase (EC 2.6.1.6), encoded by peg.2672 and peg.2673.
- TPP + H+ + 4MOP => CO2 + 3-Methyl-1-hydroxybutyl-TPP in the cytosol. rxn07432 (EC 1.2.4.4), encoded by peg.2120 or peg.2275 or (peg.2807 and peg.2808).
- Lipoamide + 3-Methyl-1-hydroxybutyl-TPP <=> TPP + S-(3-Methylbutanoyl)-dihydrolipoamide-E in the cytosol. rxn07433 (EC 1.2.4.4), encoded by peg.2120 or peg.2275 or (peg.2807 and peg.2808).
- Dihydrolipoamide + Isovaleryl-CoA <=> CoA + S-(3-Methylbutanoyl)-dihydrolipoamide-E in the cytosol. 3-methylbutanoyl-CoA:enzyme N6-(dihydrolipoyl)lysine (EC 2.3.1.168), encoded by peg.2119 or peg.2277 or peg.2806.
- FAD + Isovaleryl-CoA <=> FADH2 + Dimethylacryloyl-CoA in the cytosol. 3-Methylbutanoyl-CoA:(acceptor) 2,3-oxidoreductase (EC 1.3.99.3), encoded by peg.1922.
- HMG-CoA <=> Acetyl-CoA + Acetoacetate in the cytosol. (S)-3-Hydroxy-3-methylglutaryl-CoA acetoacetate-lyase (EC 4.1.3.4), encoded by peg.1925.

Genes: peg.1926, peg.1927, peg.2672, peg.2673, peg.1922, peg.1923, peg.1924, peg.2120, peg.2275, peg.2807, peg.2808, peg.1925, peg.2119, peg.2277, peg.2806